Transport, solvent extrusion in an organism or community that the file does not name
Subsystem of SRR9206388.asm1 (Gibbons-Lab/2021_microbiome_course_data), a genome-scale metabolic model of an organism or community that the file does not name. It holds 15 reactions and 7 genes.
The model file names no subsystems; reactions are grouped by the subsystem or pathway that their identifiers have in BiGG, VMH, KEGG or MetaCyc, so a group may be only a fragment of its pathway.

1. Ampicilin  transport out via proton antiport TtgABC system  cytoplasmexternal (APCt5)
   Ampicillin [cytosol] + H+ [periplasm] => Ampicillin [extracellular space] + H+ [cytosol]
   Genes: k141_339_12 or (k141_432_241 and k141_432_242 and k141_609_82)

2. Ampicilin  transport out via proton antiport TtgABC system  periplasmexternal (APCt6)
   Ampicillin [periplasm] + H+ [periplasm] => Ampicillin [extracellular space] + H+ [cytosol]
   Genes: k141_339_12 or (k141_432_241 and k141_432_242 and k141_609_82)

3. Chloramphenicol extrusion (CMt2ex)
   Chloramphenicol [cytosol] + H+ [periplasm] => Chloramphenicol [extracellular space] + H+ [cytosol]
   Genes: k141_339_12 or (k141_432_241 and k141_432_242 and k141_609_82)

4. Chloramphenicol extrusion via ABC system (CMtexabc)
   ATP [cytosol] + Chloramphenicol [cytosol] + H2O [cytosol] => ADP [cytosol] + Chloramphenicol [extracellular space] + H+ [cytosol] + Phosphate [cytosol]
   Genes: k141_286_141

5. Formaldehyde extrusion pump (FALDep)
   Formaldehyde [cytosol] + H+ [periplasm] => Formaldehyde [extracellular space] + H+ [cytosol]
   Genes: k141_109_146 and k141_390_63

6. Indole transport out via proton antiport  cytosolexternal (INDOLEt5)
   H+ [periplasm] + Indole [cytosol] => H+ [cytosol] + Indole [extracellular space]
   Genes: k141_339_12 or (k141_432_241 and k141_432_242 and k141_609_82)

7. Indole transport out via proton antiport  periplasmexternal (INDOLEt6)
   H+ [periplasm] + Indole [periplasm] => H+ [cytosol] + Indole [extracellular space]
   Genes: k141_339_12 or (k141_432_241 and k141_432_242 and k141_609_82)

8. M xylene  transport out via proton antiport  cytosolexternal (MXYLt5)
   H+ [periplasm] + M-Xylene [cytosol] => H+ [cytosol] + M-Xylene [extracellular space]
   Genes: k141_339_12 or (k141_432_241 and k141_432_242 and k141_609_82)

9. M xylene transport out via proton antiport  periplasmexternal (MXYLt6)
   H+ [periplasm] + M-Xylene [periplasm] => H+ [cytosol] + M-Xylene [extracellular space]
   Genes: k141_339_12 or (k141_432_241 and k141_432_242 and k141_609_82)

10. Phenylethanol extrusiont via ABC system (PEALtabc)
   ATP [cytosol] + H2O [cytosol] + Phenylethyl alcohol [cytosol] => ADP [cytosol] + H+ [cytosol] + Phenylethyl alcohol [extracellular space] + Phosphate [cytosol]
   Genes: k141_286_141

11. P xylene  transport out via proton antiport  cytosolexternal (PXYLt5)
   H+ [periplasm] + P-methyltoluene [cytosol] => H+ [cytosol] + P-methyltoluene [extracellular space]
   Genes: k141_339_12 or (k141_432_241 and k141_432_242 and k141_609_82)

12. P xylene transport out via proton antiport  periplasmexternal (PXYLt6)
   H+ [periplasm] + P-methyltoluene [periplasm] => H+ [cytosol] + P-methyltoluene [extracellular space]
   Genes: k141_339_12 or (k141_432_241 and k141_432_242 and k141_609_82)

13. Toluene  transport out via proton antiport  cytosolexternal (TOLt5)
   H+ [periplasm] + Toluene [cytosol] => H+ [cytosol] + Toluene [extracellular space]
   Genes: k141_339_12 or (k141_432_241 and k141_432_242 and k141_609_82)

14. Toluene transport out via proton antiport  periplasmexternal (TOLt6)
   H+ [periplasm] + Toluene [periplasm] => H+ [cytosol] + Toluene [extracellular space]
   Genes: k141_339_12 or (k141_432_241 and k141_432_242 and k141_609_82)

15. Tetracycline transport via TtgABC  system (TTRCYCt5)
   H+ [periplasm] + Tetracycline [cytosol] => H+ [cytosol] + Tetracycline [extracellular space]
   Genes: k141_339_12 or (k141_432_241 and k141_432_242 and k141_609_82)